Lactobacillus apinorum strain Fhon13 (Tjmoutinho/Lactobacillus): Propanoate metabolism
Organism: Apilactobacillus apinorum
5 reactions and 4 genes.
The model file names no subsystems; reactions are grouped by the subsystem or pathway that their identifiers have in BiGG, VMH, KEGG or MetaCyc, so a group may be only a fragment of its pathway.

1. Malonyl-CoA:pyruvate carboxytransferase (rxn00258_c), EC 2.1.3.1
   Pyruvate + Malonyl-CoA <=> Acetyl-CoA + Oxaloacetate  (cytosol)
   Genes: 1218495_._3_._peg_._200

2. (S)-2-Methyl-3-oxopropanoyl-CoA:pyruvate carboxyltransferase (rxn00678_c), EC 2.1.3.1
   Pyruvate + D-methylmalonyl-CoA <=> Oxaloacetate + Propionyl-CoA  (cytosol)
   Genes: 1218495_._3_._peg_._200

3. propanoyl-CoA:phosphate propanoyltransferase (rxn00670_c), EC 2.3.1.-, 2.3.1.222, 2.3.1.8
   Phosphate + Propionyl-CoA <=> CoA + Propionyl phosphate  (cytosol)
   Genes: 1218495_._3_._peg_._396

4. ATP:propanoate phosphotransferase (rxn00985_c), EC 2.7.2.1, 2.7.2.15
   ATP + Propionate <=> ADP + Propionyl phosphate  (cytosol)
   Genes: 1218495_._3_._peg_._527

5. 2-Hydroxybutyrate:NAD+ oxidoreductase (rxn00741_c), EC 1.1.1.27
   NAD + 2-Hydroxybutyrate <=> NADH + H+ + 2-Oxobutyrate  (cytosol)
   Genes: 1218495_._3_._peg_._300